One subsystem of AGORA2 Bifidobacterium breve MCC 1128, a genome-scale metabolic model of Bifidobacterium breve MCC 1128, version 2.01: 22 reactions and 22 genes.

1. alcohol dehydrogenase (ethanol), EC 1.1.1.1, 1.1.1.71
   Ethanol + NAD+ <=> Acetaldehyde + H+ + NADH  (cytosol)
   Genes: BBM1128_RS04385
   Rhea 25293; KEGG R00754; MetaNetX MNXR95725

2. Aldehyde Dehydrogenase (Acetaldehyde, NAD), EC 1.2.1.3, 1.2.1.5
   Acetaldehyde + H2O + NAD+ => Acetate + 2 H+ + NADH  (cytosol)
   Genes: BBM1128_RS08395
   Rhea 25297; KEGG R00710; MetaNetX MNXR95749

3. Enolase, EC 4.2.1.11
   D-Glycerate 2-phosphate <=> H2O + Phosphoenolpyruvate  (cytosol)
   Genes: BBM1128_RS08120
   Rhea 10167; KEGG R00658; MetaNetX MNXR97932

4. Pyruvate Kinase, EC 2.7.1.40
   ADP + H+ + Phosphoenolpyruvate => ATP + Pyruvate  (cytosol)
   Genes: BBM1128_RS00905
   Rhea 18160; KEGG R00200; MetaNetX MNXR103371

5. L-Lactate Dehydrogenase, EC 1.1.1.27
   L-lactate + NAD+ <=> H+ + NADH + Pyruvate  (cytosol)
   Genes: BBM1128_RS06940 or BBM1128_RS10060
   Rhea 23447; KEGG R00703; MetaNetX MNXR101040

6. aldose 1-epimerase (glucose), reversible, EC 5.1.3.3
   beta D-glucose <=> D-glucose  (cytosol)
   Genes: BBM1128_RS03435 or BBM1128_RS03430 or BBM1128_RS00275
   MetaNetX MNXR93728

7. Hexokinase (D-Glucose:ATP), EC 2.7.1.1, 2.7.1.2
   ATP + D-glucose => ADP + D-Glucose 6-phosphate + H+  (cytosol)
   Genes: BBM1128_RS03925
   Rhea 17828; KEGG R00299; MetaNetX MNXR100612

8. Glucose-6-Phosphate Isomerase, EC 5.3.1.9
   D-Glucose 6-phosphate <=> D-Fructose 6-phosphate  (cytosol)
   MetaNetX MNXR102535

9. Phosphofructokinase, EC 2.7.1.11
   ATP + D-Fructose 6-phosphate => ADP + D-Fructose 1,6-bisphosphate + H+  (cytosol)
   MetaNetX MNXR102507

10. Fructose-Bisphosphate Aldolase, EC 4.1.2.13
   D-Fructose 1,6-bisphosphate <=> Dihydroxyacetone phosphate + Glyceraldehyde 3-phosphate  (cytosol)
   Genes: BBM1128_RS09340
   Rhea 14732; KEGG R01068; MetaNetX MNXR99459

11. Triose-Phosphate Isomerase, EC 5.3.1.1
   Dihydroxyacetone phosphate <=> Glyceraldehyde 3-phosphate  (cytosol)
   Genes: BBM1128_RS06930
   KEGG R01015; MetaNetX MNXR104918

12. Glyceraldehyde-3-Phosphate Dehydrogenase, EC 1.2.1.12, 1.2.1.59
   Glyceraldehyde 3-phosphate + NAD+ + phosphate <=> 3-Phospho-D-glyceroyl phosphate + H+ + NADH  (cytosol)
   Genes: BBM1128_RS03415
   Rhea 10303; KEGG R01061; MetaNetX MNXR100040

13. Acylphosphatase, EC 3.6.1.7
   3-Phospho-D-glyceroyl phosphate + H2O => 3-Phospho-D-glycerate + H+ + phosphate  (cytosol)
   Genes: BBM1128_RS10125
   KEGG R01515; MetaNetX MNXR95410

14. Phosphoglycerate Kinase, EC 2.7.2.3
   3-Phospho-D-glycerate + ATP <=> 3-Phospho-D-glyceroyl phosphate + ADP  (cytosol)
   Genes: BBM1128_RS06925
   Rhea 14804; KEGG R01512; MetaNetX MNXR102538

15. Phosphoglycerate Mutase, EC 5.4.2.1, 5.4.2.11, 5.4.2.12
   D-Glycerate 2-phosphate <=> 3-Phospho-D-glycerate  (cytosol)
   Genes: BBM1128_RS01030 or BBM1128_RS04015
   Rhea 15904; KEGG R01518; MetaNetX MNXR102547

16. Phosphoglucomutase, EC 5.4.2.2, 5.4.2.5, 5.4.2.8
   D-Glucose 1-phosphate <=> D-Glucose 6-phosphate  (cytosol)
   Genes: BBM1128_RS04135
   KEGG R08639; MetaNetX MNXR102548

17. glucose-1-phosphate adenylyltransferase, EC 2.7.7.27
   ATP + D-Glucose 1-phosphate + H+ => ADP alpha-D-glucoside(2-) + Diphosphate  (cytosol)
   Genes: BBM1128_RS01660 and unknown gene
   MetaNetX MNXR33815

18. ATPD-glucose 6-phosphotransferase, EC 2.7.1.1
   ATP + beta D-glucose => ADP + beta-D-glucose 6-phosphate + H+  (cytosol)
   Genes: BBM1128_RS03925
   MetaNetX MNXR5673

19. phosphoglucomutase, EC 5.4.2.2
   beta D-Glucose 1-phosphate <=> beta-D-glucose 6-phosphate  (cytosol)
   Genes: BBM1128_RS04685
   MetaNetX MNXR6562

20. pyruvate dehydrogenase (dihydrolipoamide dehydrogenase), EC 1.8.1.4
   dihydrolipoamide + NAD+ => H+ + lipoamide + NADH  (cytosol)
   Genes: BBM1128_RS07870 or BBM1128_RS04150
   MetaNetX MNXR55548

21. Phosphofructokinase, EC 2.7.1.11
   ATP + D-Tagatose 6-phosphate => ADP + H+ + D-Tagatose 1,6-biphosphate  (cytosol)
   MetaNetX MNXR4173

22. D-Glyceraldehyde:NAD+ Oxidoreductase Ec:1.2.1.3
   D-Glyceraldehyde + H2O + NAD+ <=> D-glycerate + 2 H+ + NADH  (cytosol)
   Genes: BBM1128_RS08395
   MetaNetX MNXR2740

Subsystem: Glycolysis/gluconeogenesis